1965630.0 (lanl/friendlyNets): Glycine, serine and threonine metabolism
Organism: Collinsella sp. An307
16 reactions and 14 genes.
The model file names no subsystems; reactions are grouped by the subsystem or pathway that their identifiers have in BiGG, VMH, KEGG or MetaCyc, so a group may be only a fragment of its pathway.

1. ATP:L-aspartate 4-phosphotransferase, EC 2.7.2.4
   ATP + L-Aspartate <=> 4-Phospho-L-aspartate + ADP  (cytosol)
   Genes: WP_087430796.1

2. L-Aspartate-4-semialdehyde:NADP+ oxidoreductase (phosphorylating), EC 1.2.1.11
   NADPH + H+ + 4-Phospho-L-aspartate => NADP + Phosphate + L-Aspartate4-semialdehyde  (cytosol)
   Genes: WP_087430797.1

3. L-Homoserine:NAD+ oxidoreductase, EC 1.1.1.3
   L-Homoserine + NAD <=> NADH + H+ + L-Aspartate4-semialdehyde  (cytosol)
   Genes: WP_087429825.1

4. L-Homoserine:NADP+ oxidoreductase, EC 1.1.1.3
   NADP + L-Homoserine <=> NADPH + H+ + L-Aspartate4-semialdehyde  (cytosol)
   Genes: WP_087429825.1

5. ATP:L-homoserine O-phosphotransferase, EC 2.7.1.39
   ATP + L-Homoserine => O-Phospho-L-homoserine + ADP + H+  (cytosol)
   Genes: WP_087430793.1

6. O-phospho-L-homoserine phosphate-lyase (adding water;L-threonine-forming), EC 4.2.3.1, 4.2.99.2
   H2O + O-Phospho-L-homoserine => Phosphate + L-Threonine  (cytosol)
   Genes: WP_087430795.1

7. L-threonine ammonia-lyase (2-oxobutanoate-forming), EC 4.3.1.19
   L-Threonine => 2-Oxobutyrate + NH3  (cytosol)
   Genes: WP_087429773.1

8. L-threonine acetaldehyde-lyase (glycine-forming), EC 4.1.2.5
   L-Threonine <=> Glycine + Acetaldehyde  (cytosol)
   Genes: WP_087430549.1

9. 5,10-Methylenetetrahydrofolate:glycine hydroxymethyltransferase, EC 2.1.2.1
   H2O + Glycine + 5-10-Methylenetetrahydrofolate <=> Tetrahydrofolate + L-Serine  (cytosol)
   Genes: WP_087430671.1

10. L-serine ammonia-lyase, EC 4.2.1.13, 4.3.1.17, 4.3.1.19
   L-Serine => NH3 + Pyruvate  (cytosol)
   Genes: WP_087429773.1 or WP_087431489.1

11. L-serine hydro-lyase (adding homocysteine; L-cystathionine-forming), EC 4.2.1.22
   L-Serine + Homocysteine => H2O + (2R)-2-azaniumyl-4-{[(2R)-2-azaniumyl-2-carboxylatoethyl]sulfanyl}butanoate  (cytosol)

12. L-Allothreonine acetaldehyde-lyase, EC 4.1.2.48, 4.1.2.49, 4.1.2.5
   L-Allothreonine <=> Glycine + Acetaldehyde  (cytosol)
   Genes: WP_087430549.1

13. Succinyl-CoA:glycine C-succinyl-transferase(decarboxylating), EC 2.3.1.37
   Glycine + H+ + Succinyl-CoA => CoA + CO2 + 5-Aminolevulinate  (cytosol)

14. 3-Phospho-D-glycerate:NAD+ 2-oxidoreductase, EC 1.1.1.95
   NAD + 3-Phosphoglycerate <=> 3-Phosphonooxypyruvate + NADH + H+  (cytosol)
   Genes: WP_087430489.1 or WP_087430271.1

15. 3-Phosphoserine:2-oxoglutarate aminotransferase, EC 2.6.1.52
   phosphoserine + 2-Oxoglutarate <=> L-Glutamate + 3-Phosphonooxypyruvate  (cytosol)
   Genes: WP_087430272.1

16. choline dehydrogenase, EC 1.1.1.1
   Choline + NAD <=> Betaine aldehyde + NADH + H+  (cytosol)
   Genes: WP_087429986.1 or WP_087429998.1